One subsystem of Lactobacillus kunkeei strain LAan (Tjmoutinho/Lactobacillus), a genome-scale metabolic model of Apilactobacillus kunkeei: 25 reactions and 4 genes.
The model file names no subsystems; reactions are grouped by the subsystem or pathway that their identifiers have in BiGG, VMH, KEGG or MetaCyc, so a group may be only a fragment of its pathway.

- 2 H+ + Cobalt-precorrin 8 ⇌ Cobyrinate in the cytosol. precorrin-8X methylmutase (EC 5.4.1.2, 5.4.99.60), encoded by 148814_._10_._peg_._1188.
- 2 H2O + 2 ATP + 2 L-Glutamine + Cobyrinate ⇌ 2 ADP + 2 Phosphate + 2 L-Glutamate + 2 H+ + Cob(II)yrinate diamide in the cytosol. cobyrinate:L-glutamine amido-ligase (ADP-forming) (EC 6.3.5.11), encoded by 148814_._10_._peg_._613.
- ATP + L-Glutamate + tRNA-Glu → PPi + AMP + H+ + L-Glutamyl-tRNA-Glu in the cytosol. L-Glutamate:tRNA(Glu) ligase (AMP-forming) (EC 6.1.1.17, 6.1.1.24), encoded by 148814_._10_._peg_._364.
- 4 ADP + 4 Phosphate + 4 L-Glutamate + 4 H+ + Adenosylcobyric acid → 4 H2O + 4 ATP + 4 L-Glutamine + Adenosyl cobyrinate diamide in the cytosol. adenosylcobyric acid synthase (glutamine-hydrolysing) (EC 6.3.5.10), no gene assigned.
- Triphosphate + Adenosyl cobyrinate diamide → ATP + H+ + Cob(I)yrinate diamide in the cytosol. ATP:cob(I)yrinic acid-a,c-diamide Cobeta-adenosyltransferase (EC 2.5.1.17), no gene assigned.
- 1-Aminopropan-2-ol + Adenosylcobyric acid ⇌ H2O + Adenosyl cobinamide in the cytosol. adenosylcobinamide amidohydrolase (EC 3.5.1.90), encoded by 148814_._10_._peg_._1384.
- GTP + Adenosyl cobinamide → GDP + H+ + Adenosyl cobinamide phosphate in the cytosol. rxn04413 (EC 2.7.1.156), no gene assigned.
- GTP + Adenosyl cobinamide phosphate → PPi + H+ + Adenosylcobinamide-GDP in the cytosol. Adenosyl cobinamide phosphate guanyltransferase (EC 2.7.7.62), no gene assigned.
- alpha-Ribazole + Adenosylcobinamide-GDP → H+ + GMP + Calomide in the cytosol. Adenosylcobalamin 5'-phosphate synthase (EC 2.7.8.26), no gene assigned.
- 3 H+ + Precorrin 8 ⇌ Hydrogenobyrinate in the cytosol. Precorrin 8X 11,12-methylmutase (EC 5.4.1.2, 5.4.99.61), encoded by 148814_._10_._peg_._1188.
- 2 H+ + Cobalt-precorrin 2 → Co2+ + Sirohydrochlorin in the cytosol. sirohydrochlorin cobalt-lyase (EC 4.99.1.3), no gene assigned.
- Sirohydrochlorin + Fe2+ → 2 H+ + Siroheme in the cytosol. S-Adenosyl-L-methionine:uroporphyrin-III C-methyltransferase (EC 4.99.1.4), no gene assigned.
- Nicotinate ribonucleotide + Dimethylbenzimidazole → H+ + Niacin + alpha-Ribazole 5'-phosphate in the cytosol. Nicotinate-nucleotide:dimethylbenzimidazole phospho-D-ribosyltransferase (EC 2.4.2.21), no gene assigned.
- H2O + alpha-Ribazole 5'-phosphate → Phosphate + alpha-Ribazole in the cytosol. alpha-ribazole 5-phosphate phosphatase (EC 3.1.3.73), no gene assigned.
- NADP + Cobalt-precorrin 6B → NADPH + H+ + Cobalt-precorrin 6 in the cytosol. precorrin-6A reductase (EC 1.3.1.54), no gene assigned.
- ATP + H+ + Cobinamide → Triphosphate + Adenosyl cobinamide in the cytosol. ATP:cobinamide Cobeta-adenosyltransferase (EC 2.5.1.17), no gene assigned.
- Heme + 2 H+ → Protoporphyrin + Fe2+ in the cytosol. protoheme ferro-lyase (protoporphyrin-forming) (EC 4.99.1.1), no gene assigned.
- 6 H2O + 2 Protoporphyrin → 3 O2 + 2 ProtoporphyrinogenIX in the cytosol. Protoporphyrinogen-IX:oxygen oxidoreductase (EC 1.3.3.4), no gene assigned.
- 2 H2O + 2 CO2 + ProtoporphyrinogenIX → O2 + 2 H+ + CoproporphyrinogenIII in the cytosol. Coproporphyrinogen:oxygen oxidoreductase(decarboxylating) (EC 1.3.3.3), no gene assigned.
- 4 CO2 + CoproporphyrinogenIII → 4 H+ + UroporphyrinogenIII in the cytosol. Uroporphyrinogen-III carboxy-lyase (EC 4.1.1.37), no gene assigned.
- 2 S-Adenosyl-L-methionine + UroporphyrinogenIII → 2 S-Adenosyl-homocysteine + H+ + Precorrin 2 in the cytosol. S-Adenosyl-L-methionine:uroporphyrin-III C-methyltransferase (EC 2.1.1.107), no gene assigned.
- S-Adenosyl-homocysteine + H+ + Cobalt-precorrin 5 → S-Adenosyl-L-methionine + Cobalt-precorrin 4 in the cytosol. cobalt-precorrin-4 methyltransferase (EC 2.1.1.133), no gene assigned.
- S-Adenosyl-homocysteine + Cobalt-precorrin 4 → S-Adenosyl-L-methionine + Cobalt-precorrin 3 in the cytosol. precorrin-3B C17-methyltransferase (EC 2.1.1.131), no gene assigned.
- NAD + Precorrin 2 → NADH + 2 H+ + Sirohydrochlorin in the cytosol. S-Adenosyl-L-methionine:uroporphyrin-III C-methyltransferase (EC 1.3.1.76), no gene assigned.
- 2 H2O + 4 fe3 → O2 + 4 H+ + 4 Fe2+ in the cytosol. Fe(II):oxygen oxidoreductase (EC 1.16.3.1), no gene assigned.

Subsystem: Porphyrin and chlorophyll metabolism